451.12 (emmamglass/PATHGENN): Exchange and demand reactions
Organism: Legionella micdadei
42 reactions.

Boundary reactions, extracellular, both ways: Na+; Nicotinamide; BIOT; L-Lysine; L-Tryptophan; PAN; Folate; Cl-; L-Histidine; Mn2+; HYXN; Co2+; Mg; L-Arginine; Phosphate; Riboflavin; K+; L-Cysteine; Pyridoxol; L-Leucine; Fe2+; L-Valine; Ca2+; L-Methionine; L-Tyrosine; L-Isoleucine; L-Alanine; L-Asparagine; L-Aspartate; L-Glutamine; L-Glutamate; Glycine; L-Phenylalanine; L-Proline; L-Serine; L-Threonine; D-Glucose.

Boundary reactions, cytosol, both ways: H2CO3; Malonate; Oxalosuccinate; N2.

Boundary reactions, cytosol, leaves the system: Biomass.